Transport, ER membrane to vacuolar membrane in Yarrowia lipolytica
Subsystem of v4.1.2 (Halion1/dFBA-Y.lipo), a genome-scale metabolic model of Yarrowia lipolytica. It holds 7 reactions.

1. phosphatidate transport, ER membrane-vacuolar membrane (y103829)
   phosphatidate [endoplasmic reticulum membrane] <-> phosphatidate [vacuolar membrane]
   Note: Collapsed lipid metabolism

2. 1-phosphatidyl-1D-myo-inositol transport, ER membrane-vacuolar membrane (y103837)
   1-phosphatidyl-1D-myo-inositol [endoplasmic reticulum membrane] <-> 1-phosphatidyl-1D-myo-inositol [vacuolar membrane]
   Note: Collapsed lipid metabolism

3. phosphatidyl-L-serine transport, ER membrane-vacuolar membrane (y103845)
   phosphatidyl-L-serine [endoplasmic reticulum membrane] <-> phosphatidyl-L-serine [vacuolar membrane]
   Note: Collapsed lipid metabolism

4. phosphatidylethanolamine transport, vacuolar membrane-ER membrane (y103853)
   phosphatidylethanolamine [vacuolar membrane] <-> phosphatidylethanolamine [endoplasmic reticulum membrane]
   Note: Collapsed lipid metabolism

5. 1-phosphatidyl-1D-myo-inositol 3-phosphate transport, vacuolar membrane-ER membrane (y103861)
   1-phosphatidyl-1D-myo-inositol 3-phosphate [vacuolar membrane] <-> 1-phosphatidyl-1D-myo-inositol 3-phosphate [endoplasmic reticulum membrane]
   Note: Collapsed lipid metabolism

6. 1-phosphatidyl-1D-myo-inositol 3-phosphate transport, vacuolar membrane-Golgi membrane (y103941)
   1-phosphatidyl-1D-myo-inositol 3-phosphate [vacuolar membrane] <-> 1-phosphatidyl-1D-myo-inositol 3-phosphate [Golgi membrane]
   Note: Collapsed lipid metabolism

7. 1-phosphatidyl-1D-myo-inositol 3,5-bisphosphate transport, vacuolar membrane-cell envelope (y103949)
   1-phosphatidyl-1D-myo-inositol 3,5-bisphosphate [vacuolar membrane] <-> 1-phosphatidyl-1D-myo-inositol 3,5-bisphosphate [cell envelope]
   Note: Collapsed lipid metabolism